One subsystem of 33010.11 (emmamglass/PATHGENN), a genome-scale metabolic model of Cutibacterium avidum: 11 reactions and 17 genes.
The model file names no subsystems; reactions are grouped by the subsystem or pathway that their identifiers have in BiGG, VMH, KEGG or MetaCyc, so a group may be only a fragment of its pathway.
Gene identifiers with a prefix, such as aji:C0Z10_03355, appear to be sequence matches in KEGG and can belong to other species.

1. Digalactosyl-diacylglycerol galactohydrolase, EC 3.2.1.22
   2,3-Di-O-acyl-1-O-(6-O-alpha-D-galactosyl-beta-D-galactosyl)-D- glycerol + H2O <=> MGDG + alpha-D-Galactose  (cytosol)
   Genes: aji:C0Z10_03355

2. Acyl-Coa:1,2-Diacyl-Sn-Glycerol O-Acyltransferase, EC 2.3.1.20
   Triglyceride + CoA <=> Acyl-CoA + 1,2-Diacyl-sn-glycerol  (cytosol)
   Genes: amyy:YIM_32785

3. ATP:1,2-diacylglycerol 3-phosphotransferase, EC 2.7.1.107
   1,2-Diacyl-sn-glycerol + ATP <=> 1,2-diacyl-sn-glycerol 3-phosphate + ADP + H+  (cytosol)
   Genes: aaci:ASQ49_13180 or pra:PALO_04185 or bcn:Bcen_1660

4. Diacylglycerol Acylhydrolase, EC 3.1.1.3, 3.1.1.79
   H2O + 1,2-Diacyl-sn-glycerol <=> Carboxylic acid + H+ + Glyceride  (cytosol)
   Genes: pak:HMPREF0675_5159 or pav:TIA2EST22_10245

5. Monoacylglycerol Acylhydrolase, EC 3.1.1.23, 3.1.1.79
   Glyceride + H2O <=> Glycerol + Carboxylic acid + H+  (cytosol)
   Genes: has:Halsa_0899 or toy:FO059_13460

6. ATP:glycerol 3-phosphotransferase, EC 2.7.1.30
   ATP + Glycerol <=> ADP + H+ + Glycerol-3-phosphate  (cytosol)
   Genes: pra:PALO_10785

7. Sn-Glycerol-3-Phosphate Phosphohydrolase, EC 3.1.3.21
   Glycerol-3-phosphate + H2O => Glycerol + Phosphate  (cytosol)
   Genes: pra:PALO_04085 or mhib:MHIB_13000 or kbs:EPA93_35165 or apak:AP3564_14910

8. Phosphatidylglycerol:Membrane-Derived-Oligosaccharide-D-Glucose Glycerophosphotransferase, EC 2.7.8.20
   Diglucosyl-diacylglycerol + Phosphatidylglycerol <=> Glycerophosphoglycoglycerolipid + 1,2-Diacyl-sn-glycerol  (cytosol)
   Genes: orn:DV701_17895

9. Triacylglycerol acylhydrolase, EC 3.1.1.3
   H2O + Triglyceride <=> 1,2-Diacyl-sn-glycerol + H+ + Fatty acid  (cytosol)
   Genes: pak:HMPREF0675_5159 or pav:TIA2EST22_10245

10. D-Glyceraldehyde:Nad+ Oxidoreductase, EC 1.2.1.3
   H2O + NAD + D-Glyceraldehyde => NADH + 2 H+ + Glycerate  (cytosol)
   Genes: sld:T261_0279

11. ATP:glycerone phosphotransferase, EC 2.7.1.29
   ATP + Glycerone <=> ADP + H+ + Glycerone-phosphate  (cytosol)
   Genes: pak:HMPREF0675_3688

Subsystem: Glycerolipid metabolism